Phosphatidylinositol phosphate metabolism in Homo sapiens
Subsystem of ecModel_batch (SysBioChalmers/EnzymeConstrained_humanModels), a genome-scale metabolic model of Homo sapiens. It holds 18 reactions and 12 genes.

1. Glcn-Acylpi Mannosyltransferase, Endoplasmic Reticulum (No1)
   glucosaminyl-acylphosphatidylinositol [endoplasmic reticulum] + 0.1 Dolichyl Phosphate D-Mannose, Human Uterine Homolog [endoplasmic reticulum] + 5.0875e-08 prot_Q9H3S5 [extracellular] + 5.0875e-08 prot_Q8TBF5 [extracellular] => H+ [endoplasmic reticulum] + mgacpail heparan sulfate [endoplasmic reticulum] + 0.1 Dolichyl Phosphate [endoplasmic reticulum]
   Genes: PIGM and PIGX

2. H2 Mannosyltransferase, Endoplasmic Reticulum (No1)
   mgacpail heparan sulfate [endoplasmic reticulum] + 0.1 Dolichyl Phosphate D-Mannose, Human Uterine Homolog [endoplasmic reticulum] + 5.0875e-08 prot_Q9NUD9 [extracellular] => H+ [endoplasmic reticulum] + m2gacpail heparan sulfate [endoplasmic reticulum] + 0.1 Dolichyl Phosphate [endoplasmic reticulum]
   Genes: PIGV

3. H3 Mannosyltransferase, Endoplasmic Reticulum (No1)
   m2gacpail heparan sulfate [endoplasmic reticulum] + 0.1 Dolichyl Phosphate D-Mannose, Human Uterine Homolog [endoplasmic reticulum] + 5.0875e-08 prot_Q92521 [extracellular] => H+ [endoplasmic reticulum] + m3gacpail heparan sulfate [endoplasmic reticulum] + 0.1 Dolichyl Phosphate [endoplasmic reticulum]
   Genes: PIGB

4. H5 Mannosyltransferase, Endoplasmic Reticulum (No1)
   emgacpail heparan sulfate [endoplasmic reticulum] + 0.1 Dolichyl Phosphate D-Mannose, Human Uterine Homolog [endoplasmic reticulum] + 5.0875e-08 prot_Q9NUD9 [extracellular] => H+ [endoplasmic reticulum] + memgacpail heparan sulfate [endoplasmic reticulum] + 0.1 Dolichyl Phosphate [endoplasmic reticulum]
   Genes: PIGV

5. B Mannosyltransferase, Endoplasmic Reticulum (No1)
   memgacpail heparan sulfate [endoplasmic reticulum] + 0.1 Dolichyl Phosphate D-Mannose, Human Uterine Homolog [endoplasmic reticulum] + 5.0875e-08 prot_Q92521 [extracellular] => H+ [endoplasmic reticulum] + m2emgacpail heparan sulfate [endoplasmic reticulum] + 0.1 Dolichyl Phosphate [endoplasmic reticulum]
   Genes: PIGB

6. H6 Mannosyltransferase, Endoplasmic Reticulum (No1)
   m2emgacpail heparan sulfate [endoplasmic reticulum] + 0.1 Dolichyl Phosphate D-Mannose, Human Uterine Homolog [endoplasmic reticulum] + 5.0875e-08 prot_Q86VD9 [extracellular] => H+ [endoplasmic reticulum] + m3emgacpail heparan sulfate [endoplasmic reticulum] + 0.1 Dolichyl Phosphate [endoplasmic reticulum]
   Genes: PIGZ

7. H7 Mannosyltransferase, Endoplasmic Reticulum (No1)
   em2emgacpail heparan sulfate [endoplasmic reticulum] + 0.1 Dolichyl Phosphate D-Mannose, Human Uterine Homolog [endoplasmic reticulum] + 5.0875e-08 prot_Q86VD9 [extracellular] => H+ [endoplasmic reticulum] + mem2emgacpail heparan sulfate [endoplasmic reticulum] + 0.1 Dolichyl Phosphate [endoplasmic reticulum]
   Genes: PIGZ

8. Phosphatidylinositol-3,4-Bisphosphate 4-Phosphatase (No1)
   H2O [mitochondria] + phosphatidylinositol-4,5-bisphosphate [mitochondria] + 5.0413e-07 prot_Q9NWU1 [extracellular] => Pi [mitochondria] + 1-phosphatidyl-1D-myo-inositol-5-phosphate [mitochondria]
   Genes: OXSM

9. 1-Phosphatidylinositol 4-Kinase (arm)
   ATP + 1-phosphatidyl-1D-myo-inositol-5-phosphate => pmet_RE2972M  (mitochondria)
   Genes: PI4KB or PI4KA

10. 1-Phosphatidylinositol 4-Kinase (No1)
   0.00010028 prot_Q9UBF8 [extracellular] + pmet_RE2972M [mitochondria] => ADP [mitochondria] + H+ [mitochondria] + phosphatidylinositol-4,5-bisphosphate [mitochondria]
   Genes: PI4KB

11. 1-Phosphatidylinositol 4-Kinase (No2)
   0.00010028 prot_P42356 [extracellular] + pmet_RE2972M [mitochondria] => ADP [mitochondria] + H+ [mitochondria] + phosphatidylinositol-4,5-bisphosphate [mitochondria]
   Genes: PI4KA

12. Phosphatidylinositol-3,4-Bisphosphate 4-Phosphatase (reversible) (No1)
   Pi [mitochondria] + 1-phosphatidyl-1D-myo-inositol-5-phosphate [mitochondria] + 5.0413e-07 prot_Q9NWU1 [extracellular] => H2O [mitochondria] + phosphatidylinositol-4,5-bisphosphate [mitochondria]
   Genes: OXSM

13. 1-Phosphatidylinositol-4-Phosphate 5-Kinase (arm)
   ATP + phosphatidylinositol-3,5-bisphosphate => pmet_RE1957R  (endoplasmic reticulum)
   Genes: PIP4K2A or PIP4K2C or PIP4K2B

14. 1-Phosphatidylinositol-4-Phosphate 5-Kinase (No1)
   0.026455 prot_P48426 [extracellular] + pmet_RE1957R [endoplasmic reticulum] => ADP [endoplasmic reticulum] + H+ [endoplasmic reticulum] + phosphatidylinositol-3,4,5-trisphosphate [endoplasmic reticulum]
   Genes: PIP4K2A

15. Phosphatidylinositol-3,4,5-Trisphosphate 3-Phosphatase (No1)
   H2O [endoplasmic reticulum] + phosphatidylinositol-3,4,5-trisphosphate [endoplasmic reticulum] + 0.0023148 prot_Q6XPS3 [extracellular] => phosphatidylinositol-3,5-bisphosphate [endoplasmic reticulum] + Pi [endoplasmic reticulum]
   Genes: TPTE2

16. Phosphatidylinositol-3,4,5-Trisphosphate 3-Phosphatase (reversible) (No1)
   phosphatidylinositol-3,5-bisphosphate [endoplasmic reticulum] + Pi [endoplasmic reticulum] + 0.0023148 prot_Q6XPS3 [extracellular] => H2O [endoplasmic reticulum] + phosphatidylinositol-3,4,5-trisphosphate [endoplasmic reticulum]
   Genes: TPTE2

17. 1-Phosphatidylinositol-4-Phosphate 5-Kinase (No2)
   0.026455 prot_Q8TBX8 [extracellular] + pmet_RE1957R [endoplasmic reticulum] => ADP [endoplasmic reticulum] + H+ [endoplasmic reticulum] + phosphatidylinositol-3,4,5-trisphosphate [endoplasmic reticulum]
   Genes: PIP4K2C

18. 1-Phosphatidylinositol-4-Phosphate 5-Kinase (No3)
   0.026455 prot_P78356 [extracellular] + pmet_RE1957R [endoplasmic reticulum] => ADP [endoplasmic reticulum] + H+ [endoplasmic reticulum] + phosphatidylinositol-3,4,5-trisphosphate [endoplasmic reticulum]
   Genes: PIP4K2B

Genes: PIGB, PIGM, PIGX, PIGV, PIGZ, OXSM, PIP4K2A, PIP4K2C, PIP4K2B, PI4KB, PI4KA, TPTE2